# Cardiolipin Biosynthesis CL(14:0/14:0/18:2(9Z,12Z)/18:3(6Z,9Z,12Z)) (SMP0082750, PW083768)

Organism: Caenorhabditis elegans
Category: Metabolite Pathway / Metabolic

## Summary
Cardiolipin (CL) is an important component of the inner mitochondrial membrane where it constitutes about 20% of the total lipid composition. It is essential for the optimal function of numerous enzymes that are involved in mitochondrial energy metabolism (Wikipedia). Cardiolipin biosynthesis occurs mainly in the mitochondria, but there also exists an alternative synthesis route for CDP-diacylglycerol that takes place in the endoplasmic reticulum. This second route may supplement this pathway. All membrane-localized enzymes are coloured dark green in the image. First, dihydroxyacetone phosphate (or glycerone phosphate) from glycolysis is used by the cytosolic enzyme glycerol-3-phosphate dehydrogenase [NAD(+)] to synthesize sn-glycerol 3-phosphate. Second, the mitochondrial outer membrane enzyme glycerol-3-phosphate acyltransferase esterifies an acyl-group to the sn-1 position of sn-glycerol 3-phosphate to form 1-acyl-sn-glycerol 3-phosphate (lysophosphatidic acid or LPA). Third, the enzyme 1-acyl-sn-glycerol-3-phosphate acyltransferase converts LPA into phosphatidic acid (PA or 1,2-diacyl-sn-glycerol 3-phosphate) by esterifying an acyl-group to the sn-2 position of the glycerol backbone. PA is then transferred to the inner mitochondrial membrane to continue cardiolipin synthesis. Fourth, magnesium-dependent phosphatidate cytidylyltransferase catalyzes the conversion of PA into CDP-diacylglycerol. Fifth, CDP-diacylglycerol--glycerol-3-phosphate 3-phosphatidyltransferase synthesizes phosphatidylglycerophosphate (PGP). Sixth, phosphatidylglycerophosphatase and protein-tyrosine phosphatase dephosphorylates PGP to form phosphatidylglycerol (PG). Last, cardiolipin synthase catalyzes the synthesis of cardiolipin by transferring a phosphatidyl group from a second CDP-diacylglycerol to PG.

## Proteins
Probable glycerol-3-phosphate dehydrogenase 2 (gpdh-2, P34517); Probable cardiolipin synthase (CMP-forming) (crls-1, O01916); Uncharacterized protein (F13D11.3, Q19388); CDP-diacylglycerol--glycerol-3-phosphate 3-phosphatidyltransferase (pgs-1, Q9BL79); Phosphatidate cytidylyltransferase (cdgs-1, P53439); Putative 1-acyl-sn-glycerol-3-phosphate acyltransferase acl-1 (acl-1, Q93841); Probable glycerol-3-phosphate acyltransferase, mitochondrial (acl-6, Q22949)

## Metabolites
CDP-DG(14:0/14:0); CDP-DG(18:2(9Z,12Z)/18:3(6Z,9Z,12Z)); CL(14:0/14:0/18:2(9Z,12Z)/18:3(6Z,9Z,12Z)); Coenzyme A; Cytidine monophosphate; Cytidine triphosphate; Dihydroxyacetone phosphate; Glycerol 3-phosphate; Hydrogen Ion; LPA(14:0/0:0); NAD; NADH; PA(14:0/14:0); PG(14:0/14:0); PGP(14:0/14:0); Phosphate; Pyrophosphate; Tetradecanoyl-CoA; Water

## Reactions
1. NADH + Dihydroxyacetone phosphate + Hydrogen Ion => NAD + Glycerol 3-phosphate; catalysed by Glycerol-3-phosphate dehydrogenase [NAD(+)], cytoplasmic (gpdh-2)
2. Tetradecanoyl-CoA + Glycerol 3-phosphate => Coenzyme A + LPA(14:0/0:0); catalysed by Probable glycerol-3-phosphate acyltransferase, mitochondrial (acl-6)
3. LPA(14:0/0:0) + Tetradecanoyl-CoA => Coenzyme A + PA(14:0/14:0); catalysed by Putative 1-acyl-sn-glycerol-3-phosphate acyltransferase acl-1 (acl-1)
4. Transport: PA(14:0/14:0) [Mitochondrial Outer Membrane] => PA(14:0/14:0) [Mitochondrial Inner Membrane]
5. PA(14:0/14:0) + Cytidine triphosphate => CDP-DG(14:0/14:0) + Pyrophosphate; catalysed by Phosphatidate cytidylyltransferase (cdgs-1); EC 2.7.7.41
6. CDP-DG(14:0/14:0) + Glycerol 3-phosphate => Cytidine monophosphate + PGP(14:0/14:0); catalysed by CDP-diacylglycerol--glycerol-3-phosphate 3-phosphatidyltransferase (pgs-1); EC 2.7.8.5
7. Water + PGP(14:0/14:0) => PG(14:0/14:0) + Phosphate; catalysed by Uncharacterized protein (F13D11.3)
8. CDP-DG(18:2(9Z,12Z)/18:3(6Z,9Z,12Z)) + PG(14:0/14:0) => Cytidine monophosphate + CL(14:0/14:0/18:2(9Z,12Z)/18:3(6Z,9Z,12Z)); catalysed by Probable cardiolipin synthase (CMP-forming) (crls-1)

## Linked pathways
Glycolysis via Dihydroxyacetone phosphate

## References
PMID 22409430, PMID 28978773, PMID 26121959, PMID 7906398, PMID 9851916, PMID 24449268